One subsystem of m9-EX_glc_e7.44-osmotic_stress_7minContext_Model (extrevaro/e-merlin), a genome-scale metabolic model of Pseudomonas putida KT2440: 6 reactions and 7 genes.
The model file names no subsystems; reactions are grouped by the subsystem or pathway that their identifiers have in BiGG, VMH, KEGG or MetaCyc, so a group may be only a fragment of its pathway.

1. Cob(1)alamin transport via ton system (extermal)
   Cob(I)alamin [extracellular space] + H+ [periplasm] -> Cob(I)alamin [periplasm] + H+ [cytosol]
   Genes: PP_0525 and PP_5306 and PP_5307 and PP_5308

2. Guanine transport via diffusion (extracellular to periplasm)
   Guanine [extracellular space] <-> Guanine [periplasm]
   Genes: PP_4291 or PP_4293

3. Inosine transport via diffusion (extracellular to periplasm)
   Inosine [extracellular space] <-> Inosine [periplasm]
   Genes: PP_4291 or PP_4293

4. Diphosphate transporter  periplasm
   Diphosphate [extracellular space] <-> Diphosphate [periplasm]
   Genes: PP_0037

5. Uridine transport via diffusion (extracellular to periplasm)
   Uridine [extracellular space] <-> Uridine [periplasm]
   Genes: PP_4291 or PP_4293

6. Adenosine transport via diffusion (extracellular to periplasm)
   Adenosine [extracellular space] <-> Adenosine [periplasm]
   Genes: PP_4291 or PP_4293

Genes: PP_0525, PP_5306, PP_5307, PP_5308, PP_4291, PP_4293, PP_0037

Subsystem: Transport, Outer Membrane